Ochrobactrum_A_rhizosphaerae_MAG_01_testmultiplegenomes (TheMEMOLab/SalmonMicrobialGenomeAtlas_SMGA): Methionine and cysteine metabolism
Organism: an organism or community that the file does not name
24 reactions and 28 genes.

- 5 Methyltetrahydropteroyltri L glutamate + S-Adenosyl-L-homocysteine + proton <-> S-Adenosyl-L-methionine + Tetrahydropteroyltri L glutamate in the cytosol. Methyltransferase, encoded by Ochrobactrum_A_rhizosphaerae_MAG_01__testmultiplegenomes.RAST.CDS.149.
- S-Adenosyl-L-homocysteine + Water <-> Adenosine + L-homocysteine in the cytosol. Adenosylhomocysteinase, encoded by Ochrobactrum_A_rhizosphaerae_MAG_01__testmultiplegenomes.RAST.CDS.872.
- O-Acetyl-L-homoserine + Reduced thioredoxin + thiosulfate(2-) <-> Acetate + proton + L-homocysteine + Sulfite + Oxidized thioredoxin in the cytosol. O-Acetyl-L-homoserine acetate-lyase, encoded by Ochrobactrum_A_rhizosphaerae_MAG_01__testmultiplegenomes.RAST.CDS.677 or Ochrobactrum_A_rhizosphaerae_MAG_01__testmultiplegenomes.RAST.CDS.801.
- O-Acetyl-L-serine + Reduced thioredoxin + thiosulfate(2-) <-> Acetate + L-cysteine + proton + Sulfite + Oxidized thioredoxin in the cytosol. cysteine synthase (Thiosulfate), encoded by Ochrobactrum_A_rhizosphaerae_MAG_01__testmultiplegenomes.RAST.CDS.2303.
- 2-Oxoglutarate + L-cysteine <-> L-glutamate + 3-mercaptopyruvate in the cytosol. Cysteine Transaminase (EC 2.6.1.1, 2.6.1.3), encoded by Ochrobactrum_A_rhizosphaerae_MAG_01__testmultiplegenomes.RAST.CDS.3265 or Ochrobactrum_A_rhizosphaerae_MAG_01__testmultiplegenomes.RAST.CDS.775 or Ochrobactrum_A_rhizosphaerae_MAG_01__testmultiplegenomes.RAST.CDS.1882 or Ochrobactrum_A_rhizosphaerae_MAG_01__testmultiplegenomes.RAST.CDS.2769 or Ochrobactrum_A_rhizosphaerae_MAG_01__testmultiplegenomes.RAST.CDS.3973 or Ochrobactrum_A_rhizosphaerae_MAG_01__testmultiplegenomes.RAST.CDS.1979 or Ochrobactrum_A_rhizosphaerae_MAG_01__testmultiplegenomes.RAST.CDS.817.
- O-Acetyl-L-homoserine + L-cysteine -> Acetate + L-cystathionine + proton in the cytosol. O-Acetyl-L-homoserine succinate-lyase (adding cysteine) (EC 2.5.1.48), encoded by Ochrobactrum_A_rhizosphaerae_MAG_01__testmultiplegenomes.RAST.CDS.2128.
- L-cystathionine + Water -> L-homocysteine + Ammonium + Pyruvate in the cytosol. cystathionine b-lyase (EC 4.4.1.8), encoded by Ochrobactrum_A_rhizosphaerae_MAG_01__testmultiplegenomes.RAST.CDS.708.
- L-homocysteine + L-serine -> L-cystathionine + Water in the cytosol. Cystathionine Beta-Synthase (EC 4.2.1.22), encoded by Ochrobactrum_A_rhizosphaerae_MAG_01__testmultiplegenomes.RAST.CDS.3132.
- 5-Methyltetrahydrofolate + L-homocysteine <-> proton + L-methionine + 5,6,7,8-Tetrahydrofolate in the cytosol. 5-MethyltetrahydrofolateL-homocysteine S-methyltransferase, encoded by Ochrobactrum_A_rhizosphaerae_MAG_01__testmultiplegenomes.RAST.CDS.1702.
- ATP + Water + L-methionine -> S-Adenosyl-L-methionine + hydrogenphosphate + Diphosphate in the cytosol. Methionine Adenosyltransferase (EC 2.5.1.6), encoded by Ochrobactrum_A_rhizosphaerae_MAG_01__testmultiplegenomes.RAST.CDS.3006.
- Water + L-methionine -> 2-Oxobutanoate + Methanethiol + Ammonium in the cytosol. methionine g lyase (EC 4.4.1.11), encoded by Ochrobactrum_A_rhizosphaerae_MAG_01__testmultiplegenomes.RAST.CDS.2191.
- L-Methionine Sulfoxide + Reduced thioredoxin <-> Water + L-methionine + Oxidized thioredoxin in the cytosol. L-methionine-S-oxide reductase, reversible, encoded by Ochrobactrum_A_rhizosphaerae_MAG_01__testmultiplegenomes.RAST.CDS.4123.
- 5 Methyltetrahydropteroyltri L glutamate + L-homocysteine -> L-methionine + Tetrahydropteroyltri L glutamate in the cytosol. 5 methyltetrahydropteroyltriglutamate homocysteine S methyltransferase, encoded by Ochrobactrum_A_rhizosphaerae_MAG_01__testmultiplegenomes.RAST.CDS.149.
- L-cysteine + O-Succinyl-L-homoserine -> L-cystathionine + proton + Succinate in the cytosol. O-succinylhomoserine lyase (L-cysteine) (EC 2.5.1.48), encoded by Ochrobactrum_A_rhizosphaerae_MAG_01__testmultiplegenomes.RAST.CDS.2128 or (Ochrobactrum_A_rhizosphaerae_MAG_01__testmultiplegenomes.RAST.CDS.677 or Ochrobactrum_A_rhizosphaerae_MAG_01__testmultiplegenomes.RAST.CDS.801).
- S-Adenosyl-L-homocysteine + Water <-> Adenine + S-Ribosyl-L-homocysteine in the cytosol. S-adenosylhomocysteine nucleosidase reversible (EC 3.2.2.9), encoded by Ochrobactrum_A_rhizosphaerae_MAG_01__testmultiplegenomes.RAST.CDS.328 or Ochrobactrum_A_rhizosphaerae_MAG_01__testmultiplegenomes.RAST.CDS.3812.
- O-Acetyl-L-homoserine + Hydrogen sulfide -> Acetate + proton + L-homocysteine in the cytosol. O-acetylhomoserine (thiol)-lyase (EC 2.5.1.49), encoded by Ochrobactrum_A_rhizosphaerae_MAG_01__testmultiplegenomes.RAST.CDS.801 or Ochrobactrum_A_rhizosphaerae_MAG_01__testmultiplegenomes.RAST.CDS.677.
- L-homoserine + Succinyl-CoA -> Coenzyme A + O-Succinyl-L-homoserine in the cytosol. homoserine O-succinyltransferase (EC 2.3.1.46), encoded by Ochrobactrum_A_rhizosphaerae_MAG_01__testmultiplegenomes.RAST.CDS.4070.
- Hydrogen sulfide + O-Succinyl-L-homoserine -> proton + L-homocysteine + Succinate in the cytosol. O-succinylhomoserine lyase (H2S), irreversible (EC 2.5.1.-, 2.5.1.48), encoded by Ochrobactrum_A_rhizosphaerae_MAG_01__testmultiplegenomes.RAST.CDS.2128 or (Ochrobactrum_A_rhizosphaerae_MAG_01__testmultiplegenomes.RAST.CDS.801 or Ochrobactrum_A_rhizosphaerae_MAG_01__testmultiplegenomes.RAST.CDS.677).
- Water + O-Succinyl-L-homoserine -> 2-Oxobutanoate + proton + Ammonium + Succinate in the cytosol. O-succinylhomoserine lyase (elimination), encoded by Ochrobactrum_A_rhizosphaerae_MAG_01__testmultiplegenomes.RAST.CDS.2128.
- glutaredoxin (reduced) + Phosphoadenosine phosphosulfate -> glutaredoxin (oxidized) + 2 proton + adenosine 3,5-bismonophosphate(4-) + Sulfite in the cytosol. phosphoadenylyl-sulfate reductase (glutaredoxin) (EC 1.8.4.8), encoded by Ochrobactrum_A_rhizosphaerae_MAG_01__testmultiplegenomes.RAST.CDS.137.
- Phosphoadenosine phosphosulfate + Reduced thioredoxin -> 2 proton + adenosine 3,5-bismonophosphate(4-) + Sulfite + Oxidized thioredoxin in the cytosol. RE3009C, encoded by Ochrobactrum_A_rhizosphaerae_MAG_01__testmultiplegenomes.RAST.CDS.1694 or Ochrobactrum_A_rhizosphaerae_MAG_01__testmultiplegenomes.RAST.CDS.878.
- Acetyl-CoA + L-serine -> O-Acetyl-L-serine + Coenzyme A in the cytosol. Serine acetyltransferase (EC 2.3.1.30), encoded by Ochrobactrum_A_rhizosphaerae_MAG_01__testmultiplegenomes.RAST.CDS.1968.
- O-Acetyl-L-serine + Hydrogen sulfide -> Acetate + L-cysteine + proton in the cytosol. cysteine synthase (EC 2.5.1.47, 2.5.1.65), encoded by Ochrobactrum_A_rhizosphaerae_MAG_01__testmultiplegenomes.RAST.CDS.2303.
- L-serine -> Ammonium + Pyruvate in the cytosol. L-Serine Ammonia-Lyase Ec:4.3.1.17, encoded by (Ochrobactrum_A_rhizosphaerae_MAG_01__testmultiplegenomes.RAST.CDS.3500 and Ochrobactrum_A_rhizosphaerae_MAG_01__testmultiplegenomes.RAST.CDS.3500) or Ochrobactrum_A_rhizosphaerae_MAG_01__testmultiplegenomes.RAST.CDS.3129.